RNA degradation - Bacillus thuringiensis HD-771
KEGG pathway bti03018
Organism: Bacillus thuringiensis HD-771 (Prokaryotes > Bacteria > Bacilli > Bacillus)
The steps and any description are KEGG's general ones. This genome's genes are matched to them by orthology.
Class: Genetic Information Processing > Folding, sorting and degradation

Genes
  BTG_25865: 6-phosphofructokinase [K00850; EC 2.7.1.11]
  BTG_29455: polyphosphate kinase [K00937; EC 2.7.4.1]
  BTG_00215: polynucleotide phosphorylase/polyadenylase [K00962; EC 2.7.7.8]
  eno (BTG_23060): enolase [K01689; EC 4.2.1.11]
  rho (BTG_21725): transcription termination factor Rho [K03628]
  BTG_05290: ATP-dependent DNA helicase RecQ [K03654; EC 5.6.2.4]
  BTG_13320: ATP-dependent DNA helicase RecQ [K03654; EC 5.6.2.4]
  hfq (BTG_00840): RNA-binding protein Hfq [K03666]
  BTG_12610: host factor-I protein [K03666]
  BTG_31103: RNA chaperone Hfq [K03666]
  BTG_31983: RNA chaperone Hfq [K03666]
  BTG_32743: hypothetical protein [K03666]
  BTG_33138: Hfq protein [K03666]
  dnaK (BTG_27560): molecular chaperone DnaK [K04043]
  groEL (BTG_19650): chaperonin GroEL [K04077; EC 5.6.1.7]
  BTG_07850: DEAD/DEAH box helicase [K05592; EC 5.6.2.7]
  BTG_19755: ATP-dependent RNA helicase [K05592; EC 5.6.2.7]
  BTG_21110: DEAD/DEAH box helicase [K05592; EC 5.6.2.7]
  BTG_23090: ribonuclease R [K12573; EC 3.1.13.1]
  BTG_12665: RNA-metabolising metallo-beta-lactamase [K12574; EC 3.1.-.-]
  BTG_00350: ribonucrease Y [K18682; EC 3.1.-.-]
